One subsystem of Results_151006_Anaerobic_0.25_iMM904_NADcorrected_1127_FTHFLm (tlawrence3/Tasmanian-Devil), a genome-scale metabolic model of Saccharomyces cerevisiae S288C: 5 reactions and 6 genes.
The model file names no subsystems; reactions are grouped by the subsystem or pathway that their identifiers have in BiGG, VMH, KEGG or MetaCyc, so a group may be only a fragment of its pathway.

1. Homoserine dehydrogenase  NADH   irreversible, EC 1.1.1.3
   L Aspartate 4 semialdehyde + H + Nicotinamide adenine dinucleotide reduced => L_Homoserine + NAD+  (cytosol)
   Genes: HOM6

2. Phosphoglycerate dehydrogenase, EC 1.1.1.95
   3 Phospho D glycerate + NAD+ => 3_Phosphohydroxypyruvate + H + Nicotinamide adenine dinucleotide reduced  (cytosol)
   Genes: SER3 or SER33

3. Phosphoserine transaminase, EC 2.6.1.52
   3_Phosphohydroxypyruvate + L_Glutamate => 2_Oxoglutarate + O Phospho L serine  (cytosol)
   Genes: SER1

4. Phosphoserine phosphatase (L-serine), EC 3.1.3.3
   H2O + O Phospho L serine => Phosphate + L_Serine  (cytosol)
   Genes: SER2

5. Glycine hydroxymethyltransferase, reversible, EC 2.1.2.1
   L_Serine + 5 6 7 8 Tetrahydrofolate <=> Glycine + H2O + 5 10 Methylenetetrahydrofolate  (cytosol)
   Genes: SHM2

Subsystem: Glycine and Serine Metabolism